Histidine metabolism in Synechococcus sp. (strain WH7803)
Subsystem of Path2Models BMID000000140603, a genome-scale metabolic model of Synechococcus sp. (strain WH7803). It holds 13 reactions and 14 genes.
The model assigns no subsystems; reactions are grouped by the KEGG pathway of their KEGG reaction, so a group may be only a fragment of its pathway. Arrows are two-way because the pipeline did not curate directions.

reaction | equation | compartment | EC | gene rule | PMID
MNXR3522_i: N-Methylhistamine:oxygen oxidoreductase (deaminating) (copper-containing) | H2O + N(tele)-methylhistaminium + dioxygen <=> NH4(+) + hydrogen peroxide + 1-methylimidazole-4-acetaldehyde | intracellular | 1.4.3.4 | SynWH7803_0067 | -
MNXR55088_i: 1-(5-phospho-D-ribosyl)-ATP:diphosphate phospho-alpha-D-ribosyl-transferase | ATP + 5-phosphoribosyl diphosphate <=> diphosphate(3-) + 1-(5-phospho-D-ribosyl)-ATP | intracellular | 2.4.2.17 | SynWH7803_0695 or SynWH7803_1240 | -
MNXR4426_i: Phosphoribosyl-ATP pyrophosphohydrolase | H(+) + diphosphate(3-) + 1-(5-phosphoribosyl)-5'-AMP <=> 1-(5-phospho-D-ribosyl)-ATP + H2O | intracellular | 3.6.1.31 | SynWH7803_0746 | -
MNXR31722_i: 5-Amino-2-oxopentanoate:2-oxoglutarate aminotransferase | 3-(imidazol-4-yl)-2-oxopropyl phosphate(2-) + L-glutamate <=> L-histidinol phosphate(1-) + 2-oxoglutarate | intracellular | 2.6.1.9 | SynWH7803_2331 | -
MNXR3090_i: D-erythro-1-(Imidazol-4-yl)glycerol 3-phosphate hydro-lyase | 3-(imidazol-4-yl)-2-oxopropyl phosphate(2-) + H2O <=> D-erythro-1-(imidazol-4-yl)glycerol 3-phosphate(2-) | intracellular | 4.2.1.19 | SynWH7803_0269 | -
MNXR31741_i: R04558 | H(+) + D-erythro-1-(imidazol-4-yl)glycerol 3-phosphate(2-) + 5-amino-1-(5-phospho-D-ribosyl)imidazole-4-carboxamide(2-) + L-glutamate <=> 5-[(5-phospho-1-deoxy-D-ribulos-1-ylimino)methylamino]-1-(5-phospho-D-ribosyl)imidazole-4-carboxamide + L-glutamine zwitterion | intracellular | 2.4.2.-, 4.1.3.- | SynWH7803_1774 or SynWH7803_1593 | -
MNXR4439_i: N-(5'-Phospho-D-ribosylformimino)-5-amino-1- (5''-phospho-D-ribosyl)-4-imidazolecarboxamide ketol-isomerase | 1-(5-phospho-D-ribosyl)-5-[(5-phospho-D-ribosylamino)methylideneamino]imidazole-4-carboxamide(4-) <=> 5-[(5-phospho-1-deoxy-D-ribulos-1-ylimino)methylamino]-1-(5-phospho-D-ribosyl)imidazole-4-carboxamide | intracellular | 5.3.1.16 | SynWH7803_1163 | -
MNXR4424_i: 1-(5-phospho-D-ribosyl)-AMP 1,6-hydrolase | 1-(5-phospho-D-ribosyl)-5-[(5-phospho-D-ribosylamino)methylideneamino]imidazole-4-carboxamide(4-) <=> 1-(5-phosphoribosyl)-5'-AMP + H2O | intracellular | 3.5.4.19 | SynWH7803_0746 | -
MNXR6633_i: N-Formyl-L-aspartate amidohydrolase | H2O + N-formyl-L-aspartate(2-) <=> formate + L-aspartate(1-) | intracellular | 3.5.1.15, 3.5.1.8 | SynWH7803_2088 | -
MNXR790_i: S-adenosyl-L-methionine:L-histidine N-methyltransferase | H(+) + S-adenosyl-L-homocysteine + N(pros)-methyl-L-histidine <=> L-histidine zwitterion + S-adenosyl-L-methionine | intracellular | 2.1.1.- | SynWH7803_1289 or SynWH7803_2300 | -
MNXR59227_i: L-histidinal:NAD+ oxidoreductase | H2O + L-histidinal + NAD(+) <=> 2 H(+) + NADH(2-) + L-histidine zwitterion | intracellular | 1.1.1.23 | SynWH7803_2065 | -
MNXR3098_i: Imidazole acetaldehyde:NAD+ oxidoreductase | 2 H(+) + NADH(2-) + imidazole-4-acetate <=> imidazole-4-acetaldehyde + H2O + NAD(+) | intracellular | 1.2.1.3 | SynWH7803_0544 | -
MNXR58251_i: L-Histidinol:NAD+ oxidoreductase | H(+) + NADH(2-) + L-histidinal <=> L-histidinol(1+) + NAD(+) | intracellular | 1.1.1.23 | SynWH7803_2065 | -

Genes: SynWH7803_0544, SynWH7803_0067, SynWH7803_0695, SynWH7803_1240, SynWH7803_2065, SynWH7803_2331, SynWH7803_0269, SynWH7803_1163, SynWH7803_0746, SynWH7803_1774, SynWH7803_1593, SynWH7803_2088, SynWH7803_1289, SynWH7803_2300